# Carbon metabolism - Yersinia pestis Antiqua (biovar Antiqua)
KEGG pathway ypa01200
Organism: Yersinia pestis Antiqua (biovar Antiqua) (Prokaryotes > Bacteria > Enterobacteria > Yersinia)
Derived from the reference map by orthology, which does not show that the pathway is active here.
Class: Pathway map

## Pentose phosphate pathway (Pentose phosphate cycle) (module M00004, complete in this genome)
1. beta-D-Glucose 6-phosphate => D-Glucono-1,5-lactone 6-phosphate. beta-D-Glucose 6-phosphate + NADP+ <=> D-Glucono-1,5-lactone 6-phosphate + NADPH + H+ (R02736, EC 1.1.1.363, 1.1.1.49). Catalysed by glucose-6-phosphate 1-dehydrogenase: YPA_1449. Alternatively: beta-D-Glucose 6-phosphate + NAD+ <=> D-Glucono-1,5-lactone 6-phosphate + NADH + H+ (R10907, EC 1.1.1.363). Catalysed by glucose-6-phosphate 1-dehydrogenase: YPA_1449.
2. D-Glucono-1,5-lactone 6-phosphate => 6-Phospho-D-gluconate. D-Glucono-1,5-lactone 6-phosphate + H2O <=> 6-Phospho-D-gluconate (R02035, EC 3.1.1.31). Catalysed by 6-phosphogluconolactonase: YPA_1056.
3. 6-Phospho-D-gluconate => D-Ribulose 5-phosphate. 6-Phospho-D-gluconate + NADP+ <=> D-Ribulose 5-phosphate + CO2 + NADPH + H+ (R01528, EC 1.1.1.44). Catalysed by 6-phosphogluconate dehydrogenase: YPA_0836. Alternatively: 6-Phospho-D-gluconate + NAD+ <=> D-Ribulose 5-phosphate + CO2 + NADH + H+ (R10221, EC 1.1.1.343). Catalysed by 6-phosphogluconate dehydrogenase: YPA_0836.
4. D-Ribulose 5-phosphate <=> D-Xylulose 5-phosphate (R01529, EC 5.1.3.1). Catalysed by ribulose-phosphate 3-epimerase: YPA_3314.
5. From the product of step 3: D-Ribulose 5-phosphate <=> D-Ribose 5-phosphate. D-Ribose 5-phosphate <=> D-Ribulose 5-phosphate (R01056, EC 5.3.1.6). Catalysed by ribose 5-phosphate isomerase A: YPA_0352, YPA_1010; ribose 5-phosphate isomerase B: YPA_2791.
6. D-Ribose 5-phosphate + D-Xylulose 5-phosphate <=> Sedoheptulose 7-phosphate + D-Glyceraldehyde 3-phosphate. Sedoheptulose 7-phosphate + D-Glyceraldehyde 3-phosphate <=> D-Ribose 5-phosphate + D-Xylulose 5-phosphate (R01641, EC 2.2.1.1). Catalysed by transketolase: YPA_0340, YPA_2830, YPA_2831.
7. Sedoheptulose 7-phosphate + D-Glyceraldehyde 3-phosphate <=> D-Erythrose 4-phosphate + D-Fructose 6-phosphate (R08575, EC 2.2.1.2). Catalysed by transaldolase: YPA_4056.
8. D-Erythrose 4-phosphate + D-Xylulose 5-phosphate <=> D-Fructose 6-phosphate + D-Glyceraldehyde 3-phosphate. D-Fructose 6-phosphate + D-Glyceraldehyde 3-phosphate <=> D-Erythrose 4-phosphate + D-Xylulose 5-phosphate (R01067, EC 2.2.1.1). Catalysed by transketolase: YPA_0340, YPA_2830, YPA_2831.
9. D-Fructose 6-phosphate <=> alpha-D-Glucose 6-phosphate. alpha-D-Glucose 6-phosphate <=> D-Fructose 6-phosphate (R13199, EC 5.3.1.9). Catalysed by glucose-6-phosphate isomerase: YPA_0026.
10. alpha-D-Glucose 6-phosphate <=> beta-D-Glucose 6-phosphate (R02739, EC 5.3.1.9). Catalysed by glucose-6-phosphate isomerase: YPA_0026.

## Glycolysis (Embden-Meyerhof pathway), glucose => pyruvate (module M00001, complete in this genome)
1. alpha-D-Glucose => alpha-D-Glucose 6-phosphate. ATP + alpha-D-Glucose <=> ADP + alpha-D-Glucose 6-phosphate (R01786, EC 2.7.1.2). Catalysed by glucokinase: YPA_2166.
2. alpha-D-Glucose 6-phosphate <=> D-Fructose 6-phosphate. Reaction R13199 (YPA_0026), as in step 9 of module M00004.
3. D-Fructose 6-phosphate => D-Fructose 1,6-bisphosphate. ATP + D-Fructose 6-phosphate <=> ADP + D-Fructose 1,6-bisphosphate (R00756, EC 2.7.1.11). Catalysed by 6-phosphofructokinase 1: YPA_3463.
4. D-Fructose 1,6-bisphosphate <=> Glycerone phosphate + D-Glyceraldehyde 3-phosphate (R01068, EC 4.1.2.13). Catalysed by fructose-bisphosphate aldolase, class II: YPA_0344, YPA_3788.
5. Glycerone phosphate <=> D-Glyceraldehyde 3-phosphate. D-Glyceraldehyde 3-phosphate <=> Glycerone phosphate (R01015, EC 5.3.1.1). Catalysed by triosephosphate isomerase (TIM): YPA_3456.
6. D-Glyceraldehyde 3-phosphate <=> 3-Phospho-D-glyceroyl phosphate. D-Glyceraldehyde 3-phosphate + Orthophosphate + NAD+ <=> 3-Phospho-D-glyceroyl phosphate + NADH + H+ (R01061, EC 1.2.1.12). Catalysed by glyceraldehyde 3-phosphate dehydrogenase (phosphorylating): YPA_1514.
7. 3-Phospho-D-glyceroyl phosphate <=> 3-Phospho-D-glycerate. ATP + 3-Phospho-D-glycerate <=> ADP + 3-Phospho-D-glyceroyl phosphate (R01512, EC 2.7.2.3). Catalysed by phosphoglycerate kinase: YPA_0343.
8. 3-Phospho-D-glycerate <=> 2-Phospho-D-glycerate. 2-Phospho-D-glycerate <=> 3-Phospho-D-glycerate (R01518, EC 5.4.2.11, 5.4.2.12). Catalysed by 2,3-bisphosphoglycerate-dependent phosphoglycerate mutase: YPA_1041; 2,3-bisphosphoglycerate-independent phosphoglycerate mutase: YPA_3478; 2,3-bisphosphoglycerate-dependent phosphoglycerate mutase: YPA_4046.
9. 2-Phospho-D-glycerate <=> Phosphoenolpyruvate. 2-Phospho-D-glycerate <=> Phosphoenolpyruvate + H2O (R00658, EC 4.2.1.11). Catalysed by enolase 1/2/3: YPA_2874.
10. Phosphoenolpyruvate => Pyruvate. ATP + Pyruvate <=> ADP + Phosphoenolpyruvate (R00200, EC 2.7.1.40). Catalysed by pyruvate kinase: YPA_1447, YPA_1738.

## Citrate cycle (TCA cycle, Krebs cycle) (module M00009, complete in this genome)
1. Acetyl-CoA + Oxaloacetate <=> Citrate. Citrate + CoA <=> Acetyl-CoA + H2O + Oxaloacetate (R00351, EC 2.3.3.1). Catalysed by citrate synthase: YPA_0586.
2. Citrate => Isocitrate. Citrate <=> cis-Aconitate + H2O (R01325, EC 4.2.1.3). Catalysed by aconitate hydratase 2 / 2-methylisocitrate dehydratase: YPA_2917; aconitate hydratase A / 2-methylisocitrate dehydratase: YPA_1580. Then: Isocitrate <=> cis-Aconitate + H2O (R01900, EC 4.2.1.3). Catalysed by aconitate hydratase 2 / 2-methylisocitrate dehydratase: YPA_2917; aconitate hydratase A / 2-methylisocitrate dehydratase: YPA_1580. Alternatively: Citrate <=> Isocitrate (R01324, EC 4.2.1.3). Catalysed by aconitate hydratase 2 / 2-methylisocitrate dehydratase: YPA_2917; aconitate hydratase A / 2-methylisocitrate dehydratase: YPA_1580.
3. Isocitrate => 2-Oxoglutarate. Isocitrate + NADP+ <=> Oxalosuccinate + NADPH + H+ (R01899, EC 1.1.1.42). Catalysed by isocitrate dehydrogenase: YPA_1883. Then: Oxalosuccinate <=> 2-Oxoglutarate + CO2 (R00268, EC 1.1.1.42). Catalysed by isocitrate dehydrogenase: YPA_1883. Alternatively: Isocitrate + NADP+ <=> 2-Oxoglutarate + CO2 + NADPH + H+ (R00267, EC 1.1.1.42). Catalysed by isocitrate dehydrogenase: YPA_1883.
4. 2-Oxoglutarate + Enzyme N6-(lipoyl)lysine => [Dihydrolipoyllysine-residue succinyltransferase] S-succinyldihydrolipoyllysine. 2-Oxoglutarate + Thiamin diphosphate <=> 3-Carboxy-1-hydroxypropyl-ThPP + CO2 (R00621, EC 1.2.4.2). Catalysed by 2-oxoglutarate dehydrogenase E1 component: YPA_0591. Then: 3-Carboxy-1-hydroxypropyl-ThPP + Enzyme N6-(lipoyl)lysine <=> [Dihydrolipoyllysine-residue succinyltransferase] S-succinyldihydrolipoyllysine + Thiamin diphosphate (R03316, EC 1.2.4.2). Catalysed by 2-oxoglutarate dehydrogenase E1 component: YPA_0591. Alternatively: 2-Oxoglutarate + Enzyme N6-(lipoyl)lysine <=> [Dihydrolipoyllysine-residue succinyltransferase] S-succinyldihydrolipoyllysine + CO2 (R01700, EC 1.2.4.2). Catalysed by 2-oxoglutarate dehydrogenase E1 component: YPA_0591.
5. [Dihydrolipoyllysine-residue succinyltransferase] S-succinyldihydrolipoyllysine => Succinyl-CoA + Enzyme N6-(dihydrolipoyl)lysine. Succinyl-CoA + Enzyme N6-(dihydrolipoyl)lysine <=> CoA + [Dihydrolipoyllysine-residue succinyltransferase] S-succinyldihydrolipoyllysine (R02570, EC 2.3.1.61). Catalysed by 2-oxoglutarate dehydrogenase E2 component (dihydrolipoamide succinyltransferase): YPA_0592.
6. Enzyme N6-(dihydrolipoyl)lysine => Enzyme N6-(lipoyl)lysine. Enzyme N6-(dihydrolipoyl)lysine + NAD+ <=> Enzyme N6-(lipoyl)lysine + NADH + H+ (R07618, EC 1.8.1.4). Catalysed by dihydrolipoyl dehydrogenase: YPA_0105, YPA_2919.
7. Succinyl-CoA <=> Succinate. ATP + Succinate + CoA <=> ADP + Orthophosphate + Succinyl-CoA (R00405, EC 6.2.1.5). Catalysed by succinyl-CoA synthetase alpha subunit: YPA_0594; succinyl-CoA synthetase beta subunit: YPA_0593.
8. Succinate <=> Fumarate. Quinone + Succinate <=> Hydroquinone + Fumarate (R02164, EC 1.3.5.1). Catalysed by succinate dehydrogenase flavoprotein subunit: YPA_0589; succinate dehydrogenase iron-sulfur subunit: YPA_0590; succinate dehydrogenase cytochrome b subunit: YPA_0587; succinate dehydrogenase membrane anchor subunit: YPA_0588; succinate dehydrogenase flavoprotein subunit: YPA_3923; succinate dehydrogenase iron-sulfur subunit: YPA_3924; succinate dehydrogenase subunit C: YPA_3925; succinate dehydrogenase subunit D: YPA_3926.
9. Fumarate <=> (S)-Malate. (S)-Malate <=> Fumarate + H2O (R01082, EC 4.2.1.2). Catalysed by fumarate hydratase, class I: YPA_2809; fumarate hydratase, class II: YPA_1624.
10. (S)-Malate <=> Oxaloacetate. (S)-Malate + NAD+ <=> Oxaloacetate + NADH + H+ (R00342, EC 1.1.1.37). Catalysed by malate dehydrogenase: YPA_0066.

## Glyoxylate cycle (module M00012, complete in this genome)
1. Acetyl-CoA + Oxaloacetate <=> Citrate. Reaction R00351 (YPA_0586), as in step 1 of module M00009.
2. Citrate => cis-Aconitate. Reaction R01325 (YPA_2917, YPA_1580), as in step 2 of module M00009.
3. cis-Aconitate => Isocitrate. Reaction R01900 (YPA_2917, YPA_1580), as in step 2 of module M00009.
4. Isocitrate => Glyoxylate. Isocitrate <=> Succinate + Glyoxylate (R00479, EC 4.1.3.1). Catalysed by isocitrate/methylisocitrate lyase: YPA_0018.
5. Acetyl-CoA + Glyoxylate <=> (S)-Malate. (S)-Malate + CoA <=> Acetyl-CoA + H2O + Glyoxylate (R00472, EC 2.3.3.9). Catalysed by malate synthase: YPA_0017.
6. (S)-Malate <=> Oxaloacetate. Reaction R00342 (YPA_0066), as in step 10 of module M00009.

## Entner-Doudoroff pathway, glucose-6P => glyceraldehyde-3P + pyruvate (module M00008, complete in this genome)
1. beta-D-Glucose 6-phosphate => D-Glucono-1,5-lactone 6-phosphate. Reaction R02736 (YPA_1449), as in step 1 of module M00004.
2. D-Glucono-1,5-lactone 6-phosphate => 6-Phospho-D-gluconate. Reaction R02035 (YPA_1056), as in step 2 of module M00004.
3. 6-Phospho-D-gluconate => 2-Dehydro-3-deoxy-6-phospho-D-gluconate. 6-Phospho-D-gluconate <=> 2-Dehydro-3-deoxy-6-phospho-D-gluconate + H2O (R02036, EC 4.2.1.12). Catalysed by phosphogluconate dehydratase: YPA_2025.
4. 2-Dehydro-3-deoxy-6-phospho-D-gluconate <=> D-Glyceraldehyde 3-phosphate + Pyruvate (R05605, EC 4.1.2.14). Catalysed by 2-dehydro-3-deoxyphosphogluconate aldolase / (4S)-4-hydroxy-2-oxoglutarate aldolase: YPA_1450.

## Glycine cleavage system (module M00621, complete in this genome)
1. Glycine + Lipoylprotein <=> [Protein]-S8-aminomethyldihydrolipoyllysine + CO2 (R03425, EC 1.4.4.2). Catalysed by glycine cleavage system P protein (glycine dehydrogenase): YPA_0362.
2. [Protein]-S8-aminomethyldihydrolipoyllysine + Tetrahydrofolate <=> Dihydrolipoylprotein + 5,10-Methylenetetrahydrofolate + Ammonia (R04125, EC 2.1.2.10). Catalysed by glycine cleavage system T protein (aminomethyltransferase): YPA_0360.
3. Dihydrolipoylprotein => Lipoylprotein. Dihydrolipoylprotein + NAD+ <=> Lipoylprotein + NADH + H+ (R03815, EC 1.8.1.4). Catalysed by dihydrolipoyl dehydrogenase: YPA_0105, YPA_2919.
4. From the substrate of step 2: Glycine + Tetrahydrofolate => Ammonia + 5,10-Methylenetetrahydrofolate. Glycine + Tetrahydrofolate + NAD+ <=> 5,10-Methylenetetrahydrofolate + Ammonia + CO2 + NADH + H+ (R01221, EC 1.4.1.27). Catalysed by glycine cleavage system P protein (glycine dehydrogenase): YPA_0362; dihydrolipoyl dehydrogenase: YPA_0105, YPA_2919; glycine cleavage system T protein (aminomethyltransferase): YPA_0360; glycine cleavage system H protein: YPA_0361.

## Serine biosynthesis, glycerate-3P => serine (module M00020, complete in this genome)
1. 3-Phospho-D-glycerate => 3-Phosphonooxypyruvate. 3-Phospho-D-glycerate + NAD+ <=> 3-Phosphonooxypyruvate + NADH + H+ (R01513, EC 1.1.1.95). Catalysed by D-3-phosphoglycerate dehydrogenase / 2-oxoglutarate reductase: YPA_0353, YPA_1004.
2. 3-Phosphonooxypyruvate => O-Phospho-L-serine. O-Phospho-L-serine + 2-Oxoglutarate <=> 3-Phosphonooxypyruvate + L-Glutamate (R04173, EC 2.6.1.52). Catalysed by phosphoserine aminotransferase: YPA_0680.
3. O-Phospho-L-serine => L-Serine. O-Phospho-L-serine + H2O <=> L-Serine + Orthophosphate (R00582, EC 3.1.3.3). Catalysed by phosphoserine phosphatase: YPA_3842.

## Pyruvate oxidation, pyruvate => acetyl-CoA (module M00307, complete in this genome)
1. Pyruvate + Thiamin diphosphate => 2-(alpha-Hydroxyethyl)thiamine diphosphate. Pyruvate + Thiamin diphosphate <=> 2-(alpha-Hydroxyethyl)thiamine diphosphate + CO2 (R00014, EC 1.2.4.1). Catalysed by pyruvate dehydrogenase E1 component: YPA_2921.
2. 2-(alpha-Hydroxyethyl)thiamine diphosphate + Enzyme N6-(lipoyl)lysine <=> [Dihydrolipoyllysine-residue acetyltransferase] S-acetyldihydrolipoyllysine + Thiamin diphosphate (R03270, EC 1.2.4.1). Catalysed by pyruvate dehydrogenase E1 component: YPA_2921.
3. [Dihydrolipoyllysine-residue acetyltransferase] S-acetyldihydrolipoyllysine => Acetyl-CoA + Enzyme N6-(dihydrolipoyl)lysine. Acetyl-CoA + Enzyme N6-(dihydrolipoyl)lysine <=> CoA + [Dihydrolipoyllysine-residue acetyltransferase] S-acetyldihydrolipoyllysine (R02569, EC 2.3.1.12). Catalysed by pyruvate dehydrogenase E2 component (dihydrolipoyllysine-residue acetyltransferase): YPA_2920.
- Alternative to steps 1-3: Pyruvate => Acetyl-CoA. Pyruvate + CoA + NAD+ <=> Acetyl-CoA + CO2 + NADH + H+ (R00209, EC 1.2.1.104). Catalysed by pyruvate dehydrogenase E1 component: YPA_2921; dihydrolipoyl dehydrogenase: YPA_0105, YPA_2919; pyruvate dehydrogenase E2 component (dihydrolipoyllysine-residue acetyltransferase): YPA_2920. Alternatively: 2 Reduced ferredoxin + Acetyl-CoA + CO2 + 2 H+ <=> 2 Oxidized ferredoxin + Pyruvate + CoA (R01196, EC 1.2.7.1). Catalysed by pyruvate-ferredoxin/flavodoxin oxidoreductase: YPA_1683. Alternatively: Pyruvate + CoA + Oxidized flavodoxin <=> Acetyl-CoA + CO2 + Reduced flavodoxin (R10866, EC 1.2.8.1). Catalysed by pyruvate-ferredoxin/flavodoxin oxidoreductase: YPA_1683.
4. Enzyme N6-(dihydrolipoyl)lysine => Enzyme N6-(lipoyl)lysine. Reaction R07618 (YPA_0105, YPA_2919), as in step 6 of module M00009.

## Cysteine biosynthesis, serine => cysteine (module M00021, complete in this genome)
1. L-Serine => O-Acetyl-L-serine. L-Serine + Acetyl-CoA <=> O-Acetyl-L-serine + CoA (R00586, EC 2.3.1.30). Catalysed by serine O-acetyltransferase: YPA_3473.
2. O-Acetyl-L-serine + Hydrogen sulfide => L-Cysteine. O-Acetyl-L-serine + Hydrogen sulfide <=> L-Cysteine + Acetate (R00897, EC 2.5.1.47). Catalysed by cysteine synthase: YPA_2182, YPA_4106.

## Phosphate acetyltransferase-acetate kinase pathway, acetyl-CoA => acetate (module M00579, complete in this genome)
1. Acetyl-CoA <=> Acetyl phosphate. Acetyl-CoA + Orthophosphate <=> CoA + Acetyl phosphate (R00230, EC 2.3.1.8). Catalysed by phosphate acetyltransferase: YPA_2056.
2. Acetyl phosphate <=> Acetate. ATP + Acetate <=> ADP + Acetyl phosphate (R00315, EC 2.7.2.1). Catalysed by acetate kinase: YPA_2055.

## Reductive pentose phosphate cycle (Calvin cycle) (module M00165, partly present)
1. CO2 + D-Ribulose 1,5-bisphosphate => 3-Phospho-D-glycerate. Reaction R00024. No gene is listed for this step.
2. 3-Phospho-D-glycerate <=> 3-Phospho-D-glyceroyl phosphate. Reaction R01512 (YPA_0343), as in step 7 of module M00001.
3. 3-Phospho-D-glyceroyl phosphate <=> D-Glyceraldehyde 3-phosphate. Reaction R01061 (YPA_1514), as in step 6 of module M00001.
4. D-Glyceraldehyde 3-phosphate <=> Glycerone phosphate. Reaction R01015 (YPA_3456), as in step 5 of module M00001.
5. D-Glyceraldehyde 3-phosphate + Glycerone phosphate <=> D-Fructose 1,6-bisphosphate. Reaction R01068 (YPA_0344, YPA_3788), as in step 4 of module M00001.
6. D-Fructose 1,6-bisphosphate => D-Fructose 6-phosphate. D-Fructose 1,6-bisphosphate + H2O <=> D-Fructose 6-phosphate + Orthophosphate (R00762, EC 3.1.3.11). Catalysed by fructose-1,6-bisphosphatase II: YPA_3452; fructose-1,6-bisphosphatase I: YPA_0070.
7. D-Fructose 6-phosphate + D-Glyceraldehyde 3-phosphate <=> D-Erythrose 4-phosphate + D-Xylulose 5-phosphate. Reaction R01067 (YPA_0340, YPA_2830, YPA_2831), as in step 8 of module M00004.
8. D-Erythrose 4-phosphate + Glycerone phosphate => Sedoheptulose 1,7-bisphosphate. Sedoheptulose 1,7-bisphosphate <=> Glycerone phosphate + D-Erythrose 4-phosphate (R01829, EC 4.1.2.13). Catalysed by fructose-bisphosphate aldolase, class II: YPA_0344, YPA_3788.
9. From the product of step 7: D-Erythrose 4-phosphate + D-Fructose 6-phosphate <=> Sedoheptulose 7-phosphate + D-Glyceraldehyde 3-phosphate. Reaction R08575 (YPA_4056), as in step 7 of module M00004.
10. From the product of step 8: Sedoheptulose 1,7-bisphosphate => Sedoheptulose 7-phosphate. Reaction R01845. No gene is listed for this step.
11. Sedoheptulose 7-phosphate + D-Glyceraldehyde 3-phosphate <=> D-Ribose 5-phosphate + D-Xylulose 5-phosphate. Reaction R01641 (YPA_0340, YPA_2830, YPA_2831), as in step 6 of module M00004.
12. D-Ribose 5-phosphate <=> D-Ribulose 5-phosphate. Reaction R01056 (YPA_0352, YPA_1010, YPA_2791), as in step 5 of module M00004.
13. From the product of step 11: D-Xylulose 5-phosphate <=> D-Ribulose 5-phosphate. Reaction R01529 (YPA_3314), as in step 4 of module M00004.
14. D-Ribulose 5-phosphate => D-Ribulose 1,5-bisphosphate. ATP + D-Ribulose 5-phosphate <=> ADP + D-Ribulose 1,5-bisphosphate (R01523, EC 2.7.1.19). Catalysed by phosphoribulokinase: YPA_3294.

## Reductive citrate cycle (Arnon-Buchanan cycle) (module M00173, partly present)
1. Acetyl-CoA <=> Pyruvate. Reaction R01196 (YPA_1683), as in the alternative to steps 1-3 of module M00307. Alternatively: Reaction R10866 (YPA_1683), as in the alternative to steps 1-3 of module M00307.
2. Pyruvate => Phosphoenolpyruvate. ATP + Pyruvate + H2O <=> AMP + Phosphoenolpyruvate + Orthophosphate (R00199, EC 2.7.9.2). Catalysed by pyruvate, water dikinase: YPA_1753.
3. Phosphoenolpyruvate => Oxaloacetate. Orthophosphate + Oxaloacetate <=> H2O + Phosphoenolpyruvate + CO2 (R00345, EC 4.1.1.31). Catalysed by phosphoenolpyruvate carboxylase: YPA_0095.
4. Oxaloacetate <=> (S)-Malate. Reaction R00342 (YPA_0066), as in step 10 of module M00009.
5. (S)-Malate <=> Fumarate. Reaction R01082 (YPA_2809, YPA_1624), as in step 9 of module M00009.
6. Fumarate <=> Succinate. Reaction R02164 (YPA_0589, YPA_0590, YPA_0587, YPA_0588, YPA_3923, YPA_3924, YPA_3925, YPA_3926), as in step 8 of module M00009.
7. Succinate <=> Succinyl-CoA. Reaction R00405 (YPA_0594, YPA_0593), as in step 7 of module M00009.
8. Succinyl-CoA <=> 2-Oxoglutarate. Reaction R01197. No gene is listed for this step.
9. 2-Oxoglutarate <=> Isocitrate. Reaction R00267 (YPA_1883), as in step 3 of module M00009.
10. Isocitrate => cis-Aconitate. Reaction R01900 (YPA_2917, YPA_1580), as in step 2 of module M00009.
11. cis-Aconitate => Citrate. Reaction R01325 (YPA_2917, YPA_1580), as in step 2 of module M00009.
12. Citrate => (3S)-Citryl-CoA. Reaction R01322. No gene is listed for this step.
13. (3S)-Citryl-CoA => Oxaloacetate + Acetyl-CoA. Reaction R00354. No gene is listed for this step.

## Further reactions
- Acetyl-CoA => Malonyl-CoA. ATP + Acetyl-CoA + HCO3- <=> ADP + Orthophosphate + Malonyl-CoA (R00742, EC 6.4.1.2). Catalysed by acetyl-CoA carboxylase, biotin carboxylase subunit: YPA_3671; acetyl-CoA carboxylase carboxyl transferase subunit alpha: YPA_0536; acetyl-CoA carboxylase carboxyl transferase subunit beta: YPA_2076; acetyl-CoA carboxylase biotin carboxyl carrier protein: YPA_3672.
- 3-Hydroxypropionyl-CoA => Propenoyl-CoA. 3-Hydroxypropionyl-CoA <=> Propenoyl-CoA + H2O (R03045, EC 4.2.1.17). Catalysed by 3-hydroxyacyl-CoA dehydrogenase / enoyl-CoA hydratase / 3-hydroxybutyryl-CoA epimerase: YPA_2097; 3-hydroxyacyl-CoA dehydrogenase / enoyl-CoA hydratase / 3-hydroxybutyryl-CoA epimerase / enoyl-CoA isomerase: YPA_3436.
- Crotonoyl-CoA <=> (S)-3-Hydroxybutanoyl-CoA. (S)-3-Hydroxybutanoyl-CoA <=> Crotonoyl-CoA + H2O (R03026, EC 4.2.1.17). Catalysed by 3-hydroxyacyl-CoA dehydrogenase / enoyl-CoA hydratase / 3-hydroxybutyryl-CoA epimerase: YPA_2097; 3-hydroxyacyl-CoA dehydrogenase / enoyl-CoA hydratase / 3-hydroxybutyryl-CoA epimerase / enoyl-CoA isomerase: YPA_3436.
- (S)-3-Hydroxybutanoyl-CoA <=> Acetoacetyl-CoA. (S)-3-Hydroxybutanoyl-CoA + NAD+ <=> Acetoacetyl-CoA + NADH + H+ (R01975, EC 1.1.1.35). Catalysed by 3-hydroxyacyl-CoA dehydrogenase / enoyl-CoA hydratase / 3-hydroxybutyryl-CoA epimerase: YPA_2097; 3-hydroxyacyl-CoA dehydrogenase / enoyl-CoA hydratase / 3-hydroxybutyryl-CoA epimerase / enoyl-CoA isomerase: YPA_3436.
- Hydrogen peroxide => Oxygen. 2 Hydrogen peroxide <=> Oxygen + 2 H2O (R00009, EC 1.11.1.6). Catalysed by catalase: YPA_0921.
- Glycine => L-Serine. 5,10-Methylenetetrahydrofolate + Glycine + H2O <=> Tetrahydrofolate + L-Serine (R00945, EC 2.1.2.1). Catalysed by glycine hydroxymethyltransferase: YPA_2347.
- (S)-Malate <=> Pyruvate. (S)-Malate + NAD+ <=> Pyruvate + CO2 + NADH + H+ (R00214, EC 1.1.1.38). Catalysed by malate dehydrogenase (oxaloacetate-decarboxylating): YPA_0806.
- Acetate => Acetyl-CoA. ATP + Acetate + CoA <=> AMP + Diphosphate + Acetyl-CoA (R00235, EC 6.2.1.1). Catalysed by acetyl-CoA synthetase: YPA_4031.
- CO2 => Formate. CO2 + Hydrogen <=> Formate (R12754, EC 1.17.98.5). Catalysed by formate dehydrogenase (hydrogenase) / hydrogen-dependent carbon dioxide reductase: YPA_3938.
- 10-Formyltetrahydrofolate => 5,10-Methenyltetrahydrofolate. 5,10-Methenyltetrahydrofolate + H2O <=> 10-Formyltetrahydrofolate + H+ (R01655, EC 3.5.4.9). Catalysed by methylenetetrahydrofolate dehydrogenase (NADP+) / methenyltetrahydrofolate cyclohydrolase: YPA_2565.
- 5,10-Methenyltetrahydrofolate => 5,10-Methylenetetrahydrofolate. 5,10-Methylenetetrahydrofolate + NADP+ <=> 5,10-Methenyltetrahydrofolate + NADPH (R01220, EC 1.5.1.5). Catalysed by methylenetetrahydrofolate dehydrogenase (NADP+) / methenyltetrahydrofolate cyclohydrolase: YPA_2565.
- 5,10-Methylenetetrahydrofolate => 5-Methyltetrahydrofolate. 5-Methyltetrahydrofolate + NAD+ <=> 5,10-Methylenetetrahydrofolate + NADH + H+ (R07168, EC 1.5.1.54). Catalysed by methylenetetrahydrofolate reductase (NADH): YPA_0266, YPA_3994.
- 3-Oxopropanoate => Acetyl-CoA. 3-Oxopropanoate + CoA + NAD+ <=> Acetyl-CoA + CO2 + NADH + H+ (R00705, EC 1.2.1.18, 1.2.1.27). Catalysed by malonate-semialdehyde dehydrogenase (acetylating) / methylmalonate-semialdehyde dehydrogenase: YPA_2524.
- 3-Oxopropanoate => Acetyl-CoA. 3-Oxopropanoate + CoA + NADP+ <=> Acetyl-CoA + CO2 + NADPH + H+ (R00706, EC 1.2.1.18). Catalysed by malonate-semialdehyde dehydrogenase (acetylating) / methylmalonate-semialdehyde dehydrogenase: YPA_2524.
- 2-Dehydro-3-deoxy-D-gluconate => 2-Dehydro-3-deoxy-6-phospho-D-gluconate. ATP + 2-Dehydro-3-deoxy-D-gluconate <=> ADP + 2-Dehydro-3-deoxy-6-phospho-D-gluconate (R01541, EC 2.7.1.45). Catalysed by 2-dehydro-3-deoxygluconokinase: YPA_3818.
- Oxaloacetate => Phosphoenolpyruvate. ATP + Oxaloacetate <=> ADP + Phosphoenolpyruvate + CO2 (R00341, EC 4.1.1.49). Catalysed by phosphoenolpyruvate carboxykinase (ATP): YPA_3331.
- (S)-Malate <=> Pyruvate + CO2. (S)-Malate + NADP+ <=> Pyruvate + CO2 + NADPH + H+ (R00216, EC 1.1.1.40). Catalysed by malate dehydrogenase (oxaloacetate-decarboxylating)(NADP+): YPA_2222.
- D-Ribose 5-phosphate <=> 5-Phospho-alpha-D-ribose 1-diphosphate. ATP + D-Ribose 5-phosphate <=> AMP + 5-Phospho-alpha-D-ribose 1-diphosphate (R01049, EC 2.7.6.1). Catalysed by ribose-phosphate pyrophosphokinase: YPA_1396.
- (Z)-But-2-ene-1,2,3-tricarboxylate <=> (2S,3R)-3-Hydroxybutane-1,2,3-tricarboxylate. (2S,3R)-3-Hydroxybutane-1,2,3-tricarboxylate <=> (Z)-But-2-ene-1,2,3-tricarboxylate + H2O (R04425, EC 4.2.1.99). Catalysed by aconitate hydratase 2 / 2-methylisocitrate dehydratase: YPA_2917; aconitate hydratase A / 2-methylisocitrate dehydratase: YPA_1580.
- Crotonoyl-CoA => Butanoyl-CoA. Butanoyl-CoA + NAD+ <=> Crotonoyl-CoA + NADH + H+ (R01171, EC 1.3.1.44). Catalysed by enoyl-[acyl-carrier protein] reductase / trans-2-enoyl-CoA reductase (NAD+): YPA_4149.
- 2-Oxoglutarate => Succinyl-CoA. 2-Oxoglutarate + CoA + NAD+ <=> Succinyl-CoA + CO2 + NADH + H+ (R08549, EC 1.2.1.105). Catalysed by 2-oxoglutarate dehydrogenase E1 component: YPA_0591; dihydrolipoyl dehydrogenase: YPA_0105, YPA_2919; 2-oxoglutarate dehydrogenase E2 component (dihydrolipoamide succinyltransferase): YPA_0592.
- alpha-D-Glucose 6-phosphate <=> beta-D-Fructose 6-phosphate (R02740, EC 5.3.1.9). Catalysed by glucose-6-phosphate isomerase: YPA_0026.
- L-Serine => Ammonia + Pyruvate. L-Serine <=> Pyruvate + Ammonia (R00220, EC 4.3.1.17, 4.3.1.19). Catalysed by L-serine dehydratase: YPA_1143; threonine dehydratase: YPA_0125, YPA_2996.
- Formate => CO2. Formate + NAD+ <=> H+ + CO2 + NADH (R00519, EC 1.17.1.9). Catalysed by formate dehydrogenase major subunit: YPA_3026, YPA_3027; formate dehydrogenase iron-sulfur subunit: YPA_3028; formate dehydrogenase subunit gamma: YPA_3029.
- D-Gluconic acid => 6-Phospho-D-gluconate. ATP + D-Gluconic acid <=> ADP + 6-Phospho-D-gluconate (R01737, EC 2.7.1.12). Catalysed by gluconokinase: YPA_2032, YPA_3782.
- Formaldehyde => Formate. S-Formylglutathione + H2O <=> Formate + Glutathione (R00527, EC 3.1.2.12). Catalysed by S-formylglutathione hydrolase: YPA_0796.
- Formaldehyde => Formate. S-(Hydroxymethyl)glutathione + NAD+ <=> S-Formylglutathione + NADH + H+ (R06983, EC 1.1.1.284). Catalysed by S-(hydroxymethyl)glutathione dehydrogenase / alcohol dehydrogenase: YPA_0797.
- Formaldehyde => 5,10-Methylenetetrahydromethanopterin. 5,6,7,8-Tetrahydromethanopterin + Formaldehyde <=> 5,10-Methylenetetrahydromethanopterin + H2O (R08058, EC 4.2.1.147). Catalysed by 5,6,7,8-tetrahydromethanopterin hydro-lyase: YPA_1958.

## Modules complete in this genome
- Serine biosynthesis, glycerate-3P => serine (M00020)
- Cysteine biosynthesis, serine => cysteine (M00021)
- Citrate cycle, first carbon oxidation, oxaloacetate => 2-oxoglutarate (M00010)
- Citrate cycle, second carbon oxidation, 2-oxoglutarate => oxaloacetate (M00011)
- Glyoxylate cycle (M00012)
- Glycolysis, core module involving three-carbon compounds (M00002)
- Pentose phosphate pathway (Pentose phosphate cycle) (M00004)
- PRPP biosynthesis, ribose-5P => PRPP (M00005)
- Pentose phosphate pathway, oxidative phase, glucose-6P => ribulose-5P (M00006)
- Glycolysis (Embden-Meyerhof pathway), glucose => pyruvate (M00001)
- Pentose phosphate pathway, non-oxidative phase, fructose-6P => ribose-5P (M00007)
- Entner-Doudoroff pathway, glucose-6P => glyceraldehyde-3P + pyruvate (M00008)
- Citrate cycle (TCA cycle, Krebs cycle) (M00009)
- Glycine cleavage system (M00621)
- Phosphate acetyltransferase-acetate kinase pathway, acetyl-CoA => acetate (M00579)
- CAM (Crassulacean acid metabolism), dark (M00168)
- Pyruvate oxidation, pyruvate => acetyl-CoA (M00307)
